Cardiolipin Biosynthesis CL(i-13:0/a-15:0/i-13:0/a-25:0)[rac] (SMP0417643)

Organism: Mus musculus
Category: Metabolite Pathway / Metabolic

Description
Cardiolipin (CL) is an important component of the inner mitochondrial membrane where it constitutes about 20% of the total lipid composition. It is essential for the optimal function of numerous enzymes that are involved in mitochondrial energy metabolism (Wikipedia). Cardiolipin biosynthesis occurs mainly in the mitochondria, but there also exists an alternative synthesis route for CDP-diacylglycerol that takes place in the endoplasmic reticulum. This second route may supplement this pathway. All membrane-localized enzymes are coloured dark green in the image. First, dihydroxyacetone phosphate (or glycerone phosphate) from glycolysis is used by the cytosolic enzyme glycerol-3-phosphate dehydrogenase [NAD(+)] to synthesize sn-glycerol 3-phosphate. Second, the mitochondrial outer membrane enzyme glycerol-3-phosphate acyltransferase esterifies an acyl-group to the sn-1 position of sn-glycerol 3-phosphate to form 1-acyl-sn-glycerol 3-phosphate (lysophosphatidic acid or LPA). Third, the enzyme 1-acyl-sn-glycerol-3-phosphate acyltransferase converts LPA into phosphatidic acid (PA or 1,2-diacyl-sn-glycerol 3-phosphate) by esterifying an acyl-group to the sn-2 position of the glycerol backbone. PA is then transferred to the inner mitochondrial membrane to continue cardiolipin synthesis. Fourth, magnesium-dependent phosphatidate cytidylyltransferase catalyzes the conversion of PA into CDP-diacylglycerol. Fifth, CDP-diacylglycerol--glycerol-3-phosphate 3-phosphatidyltransferase synthesizes phosphatidylglycerophosphate (PGP). Sixth, phosphatidylglycerophosphatase and protein-tyrosine phosphatase dephosphorylates PGP to form phosphatidylglycerol (PG). Last, cardiolipin synthase catalyzes the synthesis of cardiolipin by transferring a phosphatidyl group from a second CDP-diacylglycerol to PG. It requires a divalent metal cation cofactor.

Proteins
Glycerol-3-phosphate dehydrogenase [NAD(+)], cytoplasmic (Gpd1, P13707); Glycerol-3-phosphate dehydrogenase [NAD(+)], cytoplasmic (Gpd1, Q5DTS5); 1-Acyl-sn-glycerol-3-phosphate acyltransferase epsilon (Agpat5, Q9D1E8); 1-acyl-sn-glycerol-3-phosphate acyltransferase epsilon (Agpat5, Q8CGN6); Phosphatidate cytidylyltransferase 2 (Cds2, Q99L43); Phosphatidate cytidylyltransferase 2 (Cds2, Q6NSU1); CDP-diacylglycerol--glycerol-3-phosphate 3-phosphatidyltransferase, mitochondrial (Pgs1, Q8BHF7); CDP-diacylglycerol--glycerol-3-phosphate 3-phosphatidyltransferase, mitochondrial (Pgs1, Q8R4R7); Phosphatidylglycerophosphatase and protein-tyrosine phosphatase 1 (Ptpmt1, Q66GT5); Phosphatidylglycerophosphatase and protein-tyrosine phosphatase 1 (Ptpmt1, Q9D622); Glycerol-3-phosphate acyltransferase; Cardiolipin synthase

Genes in the diagram
Gpam, Crls1

Metabolites
Anteisopentadecanoyl-CoA; CDP-DG(i-13:0/a-15:0); CDP-DG(i-13:0/a-25:0); Coenzyme A; Cytidine monophosphate; Cytidine triphosphate; Dihydroxyacetone phosphate; Glycerol 3-phosphate; Hydrogen Ion; Isotridecanoyl-CoA; LysoPA(i-13:0/0:0); NAD; NADH; PA(i-13:0/a-15:0); PG(16:0/16:0); PGP(i-13:0/a-15:0); Phosphate; Pyrophosphate; Water

Reactions among these elements
1. Dihydroxyacetone phosphate + NADH => Glycerol 3-phosphate + NAD; catalysed by Glycerol-3-phosphate dehydrogenase [NAD(+)], cytoplasmic (Gpd1)
2. Isotridecanoyl-CoA + Glycerol 3-phosphate => Coenzyme A + LysoPA(i-13:0/0:0); catalysed by Glycerol-3-phosphate acyltransferase
3. LysoPA(i-13:0/0:0) + Anteisopentadecanoyl-CoA => PA(i-13:0/a-15:0) + Coenzyme A; catalysed by 1-Acyl-sn-glycerol-3-phosphate acyltransferase epsilon
4. Cytidine triphosphate + PA(i-13:0/a-15:0) => Pyrophosphate + CDP-DG(i-13:0/a-15:0); catalysed by Phosphatidate cytidylyltransferase 2
5. CDP-DG(i-13:0/a-15:0) + Glycerol 3-phosphate => PGP(i-13:0/a-15:0) + Cytidine monophosphate; catalysed by CDP-diacylglycerol--glycerol-3-phosphate 3-phosphatidyltransferase, mitochondrial

References
PMID 3027100, PMID 3755721, PMID 3015943, PMID 1721057, PMID 16682971, PMID 16141072